Pathway: Glycerolipid metabolism - Halomonas sp. KO116
KEGG pathway hak00561
Organism: Halomonas sp. KO116 (Prokaryotes > Bacteria > other Gammaproteobacteria > Halomonas)
The steps and any description are KEGG's general ones. This genome's genes are matched to them by orthology.
Class: Metabolism > Lipid metabolism

## Reactions
* 1-Acyl-sn-glycerol 3-phosphate => Phosphatidate. Phosphatidate + CoA <=> 1-Acyl-sn-glycerol 3-phosphate + Acyl-CoA (R02241, EC 2.3.1.51). Catalysed by 1-acyl-sn-glycerol-3-phosphate acyltransferase: KO116_03845, KO116_04220.
* Glycerol => sn-Glycerol 3-phosphate. ATP + Glycerol <=> ADP + sn-Glycerol 3-phosphate (R00847, EC 2.7.1.30). Catalysed by glycerol kinase: KO116_02488.
* Acyl phosphate + sn-Glycerol 3-phosphate => 1-Acyl-sn-glycerol 3-phosphate. Acyl phosphate + sn-Glycerol 3-phosphate <=> 1-Acyl-sn-glycerol 3-phosphate + Orthophosphate (R12241, EC 2.3.1.275). Catalysed by acyl phosphate:glycerol-3-phosphate acyltransferase: KO116_01269.
* 1,2-Diacyl-sn-glycerol => Phosphatidate. ATP + 1,2-Diacyl-sn-glycerol <=> ADP + Phosphatidate (R02240, EC 2.7.1.107). Catalysed by diacylglycerol kinase (ATP): KO116_01029, KO116_02471, KO116_P100084.
* 1,2-Diacyl-sn-glycerol => 1,2-Diacyl-3-alpha-D-glucosyl-sn-glycerol. UDP-glucose + 1,2-Diacyl-sn-glycerol <=> UDP + 1,2-Diacyl-3-alpha-D-glucosyl-sn-glycerol (R10850, EC 2.4.1.337). Catalysed by 1,2-diacylglycerol 3-alpha-glucosyltransferase: KO116_01620, KO116_03650.
* D-Glyceraldehyde <=> D-Glycerate. D-Glyceraldehyde + NAD+ + H2O <=> D-Glycerate + NADH + H+ (R01752, EC 1.2.1.3). Catalysed by aldehyde dehydrogenase (NAD+): KO116_00405, KO116_00628, KO116_01493, KO116_01525.
* D-Glycerate => 2-Phospho-D-glycerate. D-Glycerate + ATP <=> 2-Phospho-D-glycerate + ADP (R08572, EC 2.7.1.165). Catalysed by glycerate 2-kinase: KO116_01007.
* Acyl-[acyl-carrier protein] => Acyl phosphate. Acyl-[acyl-carrier protein] + Orthophosphate <=> Acyl phosphate + Acyl-carrier protein (R12240, EC 2.3.1.274). Catalysed by phosphate acyltransferase: KO116_02628.
